SRR9274623.asm1 (Gibbons-Lab/2021_microbiome_course_data): Xylan Metabolism
Organism: an organism or community that the file does not name
4 reactions and 2 genes.
The model file names no subsystems; reactions are grouped by the subsystem or pathway that their identifiers have in BiGG, VMH, KEGG or MetaCyc, so a group may be only a fragment of its pathway.

reaction | equation | compartment | EC | gene rule | PMID
GLCURS1: Alpha-glucuronidase, de-branching xylan | H2O + Xylan (4 backbone units, 1 glcur side chain) ⇌ D-Glucuronate + Xylotetraose | cytosol | - | - | -
XYLOS1: Exo-xylosidase | 3 H2O + Xylotetraose ⇌ 4 D-Xylose | cytosol | - | k141_27_37 or k141_27_43 | -
XYLOS2: Exo-xylosidase | 2 H2O + Xylotriose ⇌ 3 D-Xylose | cytosol | - | k141_27_37 or k141_27_43 | -
XYLOS3: Exo-xylosidase | H2O + Xylobiose ⇌ 2 D-Xylose | cytosol | - | k141_27_37 or k141_27_43 | -

Genes: k141_27_37, k141_27_43